A KEGG organism pathway
Organism: Pseudonocardia sp. AL041005-10 (Prokaryotes > Bacteria > Actinomycetota > Pseudonocardia)
Genes are placed on KEGG's reference pathway by orthology. The organism may not use every step.

## Reactions
- 2-Oxo-3-hydroxy-4-phosphobutanoate <=> O-Phospho-4-hydroxy-L-threonine. O-Phospho-4-hydroxy-L-threonine + 2-Oxoglutarate <=> 2-Oxo-3-hydroxy-4-phosphobutanoate + L-Glutamate (R05085, EC 2.6.1.52). Catalysed by phosphoserine aminotransferase: WY02_19305.
- Pyridoxine phosphate => Pyridoxal phosphate. Pyridoxine phosphate + Oxygen <=> Hydrogen peroxide + Pyridoxal phosphate (R00278, EC 1.4.3.5). Catalysed by pyridoxamine 5'-phosphate oxidase: WY02_19340.
- D-Ribose 5-phosphate + D-Glyceraldehyde 3-phosphate + L-Glutamine => Pyridoxal phosphate. D-Ribose 5-phosphate + D-Glyceraldehyde 3-phosphate + L-Glutamine <=> Pyridoxal phosphate + L-Glutamate + 3 H2O + Orthophosphate (R10089, EC 4.3.3.6). Catalysed by pyridoxal 5'-phosphate synthase pdxS subunit: WY02_04345; pyridoxal 5'-phosphate synthase pdxT subunit: WY02_04265.
- O-Phospho-4-hydroxy-L-threonine => 4-Hydroxy-L-threonine. O-Phospho-4-hydroxy-L-threonine + H2O <=> 4-Hydroxy-L-threonine + Orthophosphate (R05086, EC 4.2.3.1). Catalysed by threonine synthase: WY02_10905.
- Pyridoxine <=> Pyridoxal. Pyridoxine + Oxygen <=> Pyridoxal + Hydrogen peroxide (R01711, EC 1.4.3.5). Catalysed by pyridoxamine 5'-phosphate oxidase: WY02_19340.
- Pyridoxamine phosphate => Pyridoxal phosphate. Pyridoxamine phosphate + H2O + Oxygen <=> Pyridoxal phosphate + Ammonia + Hydrogen peroxide (R00277, EC 1.4.3.5). Catalysed by pyridoxamine 5'-phosphate oxidase: WY02_19340.
- Pyridoxamine <=> Pyridoxal. Pyridoxamine + H2O + Oxygen <=> Pyridoxal + Ammonia + Hydrogen peroxide (R01710, EC 1.4.3.5). Catalysed by pyridoxamine 5'-phosphate oxidase: WY02_19340.

Name of this pathway: Vitamin B6 metabolism - Pseudonocardia sp. AL041005-10
KEGG pathway psea00750
Class: Metabolism > Metabolism of cofactors and vitamins

## Modules complete in this genome
- Pyridoxal phosphate biosynthesis, R5P + glyceraldehyde-3P + glutamine => pyridoxal-P (M00916)
